A KEGG organism pathway
Organism: Maridesulfovibrio salexigens (Prokaryotes > Bacteria > Thermodesulfobacteriota > Maridesulfovibrio)
Derived from the reference map by orthology, which does not show that the pathway is active here.

[Reaction sequence 1]
(1) Pyruvate => (S)-2-Acetolactate. (S)-2-Acetolactate + CO2 <=> 2 Pyruvate (R00226, EC 2.2.1.6). Catalysed by acetolactate synthase I/II/III large subunit: Desal_1769, Desal_2398; acetolactate synthase I/III small subunit: Desal_1479, Desal_1770, Desal_2397.
(2) (S)-2-Acetolactate <=> 3-Hydroxy-3-methyl-2-oxobutanoic acid (R05071, EC 1.1.1.86). Catalysed by ketol-acid reductoisomerase: Desal_2396.
(3) 3-Hydroxy-3-methyl-2-oxobutanoic acid => (R)-2,3-Dihydroxy-3-methylbutanoate. (R)-2,3-Dihydroxy-3-methylbutanoate + NADP+ <=> 3-Hydroxy-3-methyl-2-oxobutanoic acid + NADPH + H+ (R04440, EC 1.1.1.86). Catalysed by ketol-acid reductoisomerase: Desal_2396.
- Alternative to steps 2-3: (S)-2-Acetolactate => (R)-2,3-Dihydroxy-3-methylbutanoate. (R)-2,3-Dihydroxy-3-methylbutanoate + NADP+ <=> (S)-2-Acetolactate + NADPH + H+ (R04439, EC 1.1.1.86). Catalysed by ketol-acid reductoisomerase: Desal_2396.
(4) (R)-2,3-Dihydroxy-3-methylbutanoate => 3-Methyl-2-oxobutanoic acid. (R)-2,3-Dihydroxy-3-methylbutanoate <=> 3-Methyl-2-oxobutanoic acid + H2O (R04441, EC 4.2.1.9). Catalysed by dihydroxy-acid dehydratase: Desal_3776.
(5) 3-Methyl-2-oxobutanoic acid <=> L-Valine. L-Valine + 2-Oxoglutarate <=> 3-Methyl-2-oxobutanoic acid + L-Glutamate (R01214, EC 2.6.1.42). Catalysed by branched-chain amino acid aminotransferase: Desal_2302, Desal_2437.
(6) New starting compound: 2-Oxobutanoate => (S)-2-Aceto-2-hydroxybutanoate. Pyruvate + 2-Oxobutanoate <=> (S)-2-Aceto-2-hydroxybutanoate + CO2 (R08648, EC 2.2.1.6). Catalysed by acetolactate synthase I/II/III large subunit: Desal_1769, Desal_2398; acetolactate synthase I/III small subunit: Desal_1479, Desal_1770, Desal_2397.
(7) (S)-2-Aceto-2-hydroxybutanoate <=> (R)-3-Hydroxy-3-methyl-2-oxopentanoate (R05069, EC 1.1.1.86). Catalysed by ketol-acid reductoisomerase: Desal_2396.
(8) (R)-3-Hydroxy-3-methyl-2-oxopentanoate => (R)-2,3-Dihydroxy-3-methylpentanoate. (R)-2,3-Dihydroxy-3-methylpentanoate + NADP+ <=> (R)-3-Hydroxy-3-methyl-2-oxopentanoate + NADPH + H+ (R05068, EC 1.1.1.86). Catalysed by ketol-acid reductoisomerase: Desal_2396.
(9) (R)-2,3-Dihydroxy-3-methylpentanoate => (S)-3-Methyl-2-oxopentanoic acid. (R)-2,3-Dihydroxy-3-methylpentanoate <=> (S)-3-Methyl-2-oxopentanoic acid + H2O (R05070, EC 4.2.1.9). Catalysed by dihydroxy-acid dehydratase: Desal_3776.
(10) (S)-3-Methyl-2-oxopentanoic acid <=> L-Isoleucine. L-Isoleucine + 2-Oxoglutarate <=> (S)-3-Methyl-2-oxopentanoic acid + L-Glutamate (R02199, EC 2.6.1.42). Catalysed by branched-chain amino acid aminotransferase: Desal_2302, Desal_2437.

[Reaction sequence 2]
(1) L-Aspartate => 4-Phospho-L-aspartate. ATP + L-Aspartate <=> ADP + 4-Phospho-L-aspartate (R00480, EC 2.7.2.4). Catalysed by aspartate kinase: Desal_1997.
(2) 4-Phospho-L-aspartate => L-Aspartate 4-semialdehyde. L-Aspartate 4-semialdehyde + Orthophosphate + NADP+ <=> 4-Phospho-L-aspartate + NADPH + H+ (R02291, EC 1.2.1.11). Catalysed by aspartate-semialdehyde dehydrogenase: Desal_2301.
(3) L-Aspartate 4-semialdehyde => (2S,4S)-4-Hydroxy-2,3,4,5-tetrahydrodipicolinate. L-Aspartate 4-semialdehyde + Pyruvate <=> (2S,4S)-4-Hydroxy-2,3,4,5-tetrahydrodipicolinate + H2O (R10147, EC 4.3.3.7). Catalysed by 4-hydroxy-tetrahydrodipicolinate synthase: Desal_1588.
(4) (2S,4S)-4-Hydroxy-2,3,4,5-tetrahydrodipicolinate => 2,3,4,5-Tetrahydrodipicolinate. 2,3,4,5-Tetrahydrodipicolinate + NAD+ + H2O <=> (2S,4S)-4-Hydroxy-2,3,4,5-tetrahydrodipicolinate + NADH + H+ (R04198, EC 1.17.1.8). Catalysed by 4-hydroxy-tetrahydrodipicolinate reductase: Desal_1837. Alternatively: 2,3,4,5-Tetrahydrodipicolinate + NADP+ + H2O <=> (2S,4S)-4-Hydroxy-2,3,4,5-tetrahydrodipicolinate + NADPH + H+ (R04199, EC 1.17.1.8). Catalysed by 4-hydroxy-tetrahydrodipicolinate reductase: Desal_1837.
(5) 2,3,4,5-Tetrahydrodipicolinate => LL-2,6-Diaminoheptanedioate. LL-2,6-Diaminoheptanedioate + 2-Oxoglutarate <=> 2,3,4,5-Tetrahydrodipicolinate + L-Glutamate + H2O (R07613, EC 2.6.1.83). Catalysed by LL-diaminopimelate aminotransferase: Desal_1952.
(6) LL-2,6-Diaminoheptanedioate <=> meso-2,6-Diaminoheptanedioate (R02735, EC 5.1.1.7). Catalysed by diaminopimelate epimerase: Desal_3708.
(7) meso-2,6-Diaminoheptanedioate => L-Lysine. meso-2,6-Diaminoheptanedioate <=> L-Lysine + CO2 (R00451, EC 4.1.1.20). Catalysed by diaminopimelate decarboxylase: Desal_1960.

[Reaction sequence 3]
(1) Chorismate => Anthranilate. Chorismate + Ammonia <=> Anthranilate + Pyruvate + H2O (R00985, EC 4.1.3.27). Catalysed by anthranilate synthase component I: Desal_3060; anthranilate synthase component II: Desal_3059. Alternatively: Chorismate + L-Glutamine <=> Anthranilate + Pyruvate + L-Glutamate (R00986, EC 4.1.3.27). Catalysed by anthranilate synthase component I: Desal_3060; anthranilate synthase component II: Desal_3059.
(2) Anthranilate => N-(5-Phospho-D-ribosyl)anthranilate. N-(5-Phospho-D-ribosyl)anthranilate + Diphosphate <=> Anthranilate + 5-Phospho-alpha-D-ribose 1-diphosphate (R01073, EC 2.4.2.18). Catalysed by anthranilate phosphoribosyltransferase: Desal_3058.
(3) N-(5-Phospho-D-ribosyl)anthranilate <=> 1-(2-Carboxyphenylamino)-1-deoxy-D-ribulose 5-phosphate (R03509, EC 5.3.1.24). Catalysed by phosphoribosylanthranilate isomerase: Desal_3056.
(4) 1-(2-Carboxyphenylamino)-1-deoxy-D-ribulose 5-phosphate => Indoleglycerol phosphate. 1-(2-Carboxyphenylamino)-1-deoxy-D-ribulose 5-phosphate <=> Indoleglycerol phosphate + CO2 + H2O (R03508, EC 4.1.1.48). Catalysed by indole-3-glycerol phosphate synthase: Desal_3057.
(5) Indoleglycerol phosphate => L-Tryptophan. L-Serine + Indoleglycerol phosphate <=> L-Tryptophan + D-Glyceraldehyde 3-phosphate + H2O (R02722, EC 4.2.1.20). Catalysed by tryptophan synthase alpha chain: Desal_3054; tryptophan synthase beta chain: Desal_3010, Desal_3055.

[Reaction sequence 4]
(1) Glycerone phosphate <=> D-Glyceraldehyde 3-phosphate. D-Glyceraldehyde 3-phosphate <=> Glycerone phosphate (R01015, EC 5.3.1.1). Catalysed by triosephosphate isomerase (TIM): Desal_1936.
(2) D-Glyceraldehyde 3-phosphate <=> 3-Phospho-D-glyceroyl phosphate. D-Glyceraldehyde 3-phosphate + Orthophosphate + NAD+ <=> 3-Phospho-D-glyceroyl phosphate + NADH + H+ (R01061, EC 1.2.1.12). Catalysed by glyceraldehyde 3-phosphate dehydrogenase (phosphorylating): Desal_1910, Desal_3742.
(3) 3-Phospho-D-glyceroyl phosphate <=> 3-Phospho-D-glycerate. ATP + 3-Phospho-D-glycerate <=> ADP + 3-Phospho-D-glyceroyl phosphate (R01512, EC 2.7.2.3). Catalysed by phosphoglycerate kinase: Desal_1935.
(4) 3-Phospho-D-glycerate <=> 2-Phospho-D-glycerate. 2-Phospho-D-glycerate <=> 3-Phospho-D-glycerate (R01518, EC 5.4.2.12). Catalysed by 2,3-bisphosphoglycerate-independent phosphoglycerate mutase: Desal_2491; 2,3-bisphosphoglycerate-independent phosphoglycerate mutase: Desal_2441.
(5) 2-Phospho-D-glycerate <=> Phosphoenolpyruvate. 2-Phospho-D-glycerate <=> Phosphoenolpyruvate + H2O (R00658, EC 4.2.1.11). Catalysed by enolase 1/2/3: Desal_3426.
(6) Phosphoenolpyruvate => Pyruvate. ATP + Pyruvate <=> ADP + Phosphoenolpyruvate (R00200, EC 2.7.1.40). Catalysed by pyruvate kinase: Desal_2530.

[Reaction sequence 5]
(1) L-Glutamate => N-Acetyl-L-glutamate. Acetyl-CoA + L-Glutamate <=> CoA + N-Acetyl-L-glutamate (R00259, EC 2.3.1.1). Catalysed by amino-acid N-acetyltransferase: Desal_3659; glutamate N-acetyltransferase / amino-acid N-acetyltransferase: Desal_0223.
(2) N-Acetyl-L-glutamate => N-Acetyl-L-glutamate 5-phosphate. ATP + N-Acetyl-L-glutamate <=> ADP + N-Acetyl-L-glutamate 5-phosphate (R02649, EC 2.7.2.8). Catalysed by acetylglutamate kinase: Desal_0839.
(3) N-Acetyl-L-glutamate 5-phosphate => N-Acetyl-L-glutamate 5-semialdehyde. N-Acetyl-L-glutamate 5-semialdehyde + Orthophosphate + NADP+ <=> N-Acetyl-L-glutamate 5-phosphate + NADPH + H+ (R03443, EC 1.2.1.38). Catalysed by N-acetyl-gamma-glutamyl-phosphate reductase: Desal_2959.
(4) N-Acetyl-L-glutamate 5-semialdehyde => N-Acetylornithine. N-Acetylornithine + 2-Oxoglutarate <=> N-Acetyl-L-glutamate 5-semialdehyde + L-Glutamate (R02283, EC 2.6.1.11). Catalysed by acetylornithine/N-succinyldiaminopimelate aminotransferase: Desal_1559, Desal_1626.
(5) N-Acetylornithine => L-Ornithine. N-Acetylornithine + L-Glutamate <=> L-Ornithine + N-Acetyl-L-glutamate (R02282, EC 2.3.1.35). Catalysed by glutamate N-acetyltransferase / amino-acid N-acetyltransferase: Desal_0223.

[Reaction sequence 6]
(1) D-Fructose 6-phosphate + D-Glyceraldehyde 3-phosphate <=> D-Erythrose 4-phosphate + D-Xylulose 5-phosphate (R01067, EC 2.2.1.1). Catalysed by transketolase: Desal_0558, Desal_0559, Desal_0574, Desal_0575, Desal_3668.
(2) D-Erythrose 4-phosphate + D-Fructose 6-phosphate <=> Sedoheptulose 7-phosphate + D-Glyceraldehyde 3-phosphate. Sedoheptulose 7-phosphate + D-Glyceraldehyde 3-phosphate <=> D-Erythrose 4-phosphate + D-Fructose 6-phosphate (R08575, EC 2.2.1.2). Catalysed by transaldolase: Desal_1949, Desal_3009.
(3) Sedoheptulose 7-phosphate + D-Glyceraldehyde 3-phosphate <=> D-Ribose 5-phosphate + D-Xylulose 5-phosphate (R01641, EC 2.2.1.1). Catalysed by transketolase: Desal_0558, Desal_0559, Desal_0574, Desal_0575, Desal_3668.
(4) D-Xylulose 5-phosphate <=> D-Ribulose 5-phosphate. D-Ribulose 5-phosphate <=> D-Xylulose 5-phosphate (R01529, EC 5.1.3.1). Catalysed by ribulose-phosphate 3-epimerase: Desal_1238.
(5) D-Ribulose 5-phosphate <=> D-Ribose 5-phosphate. D-Ribose 5-phosphate <=> D-Ribulose 5-phosphate (R01056, EC 5.3.1.6). Catalysed by ribose 5-phosphate isomerase B: Desal_3667.

[Reaction sequence 7]
(1) L-Glutamate => L-Glutamyl 5-phosphate. ATP + L-Glutamate <=> ADP + L-Glutamyl 5-phosphate (R00239, EC 2.7.2.11). Catalysed by glutamate 5-kinase: Desal_0851.
(2) L-Glutamyl 5-phosphate => L-Glutamate 5-semialdehyde. L-Glutamate 5-semialdehyde + Orthophosphate + NADP+ <=> L-Glutamyl 5-phosphate + NADPH + H+ (R03313, EC 1.2.1.41). Catalysed by glutamate-5-semialdehyde dehydrogenase: Desal_1535.
(3) L-Glutamate 5-semialdehyde => (S)-1-Pyrroline-5-carboxylate. L-Glutamate 5-semialdehyde <=> (S)-1-Pyrroline-5-carboxylate + H2O (R03314). Non-enzymatic.
(4) (S)-1-Pyrroline-5-carboxylate => L-Proline. L-Proline + NADP+ <=> (S)-1-Pyrroline-5-carboxylate + NADPH + H+ (R01251, EC 1.5.1.2). Catalysed by pyrroline-5-carboxylate reductase: Desal_1615.

[Reaction sequence 8]
(1) Carbamoyl phosphate + L-Ornithine => L-Citrulline. Carbamoyl phosphate + L-Ornithine <=> Orthophosphate + L-Citrulline (R01398, EC 2.1.3.3). Catalysed by ornithine carbamoyltransferase: Desal_1784.
(2) L-Citrulline + L-Aspartate => N-(L-Arginino)succinate. ATP + L-Citrulline + L-Aspartate <=> AMP + Diphosphate + N-(L-Arginino)succinate (R01954, EC 6.3.4.5). Catalysed by argininosuccinate synthase: Desal_1785.
(3) N-(L-Arginino)succinate => L-Arginine + Fumarate. N-(L-Arginino)succinate <=> Fumarate + L-Arginine (R01086, EC 4.3.2.1). Catalysed by argininosuccinate lyase: Desal_1786.

[Reaction sequence 9]
(1) L-Serine => O-Acetyl-L-serine. L-Serine + Acetyl-CoA <=> O-Acetyl-L-serine + CoA (R00586, EC 2.3.1.30). Catalysed by serine O-acetyltransferase: Desal_0137.
(2) O-Acetyl-L-serine + Hydrogen sulfide => L-Cysteine. O-Acetyl-L-serine + Hydrogen sulfide <=> L-Cysteine + Acetate (R00897, EC 2.5.1.47). Catalysed by cysteine synthase: Desal_0136.

[Reaction sequence 10 (genes listed for only part of it)]
(1) Oxaloacetate + Acetyl-CoA => Citrate. Citrate + CoA <=> Acetyl-CoA + H2O + Oxaloacetate (R00351, EC 2.3.3.1). Catalysed by citrate synthase: Desal_0827.
(2) Citrate => Isocitrate. Reaction R01325 then R01900 or R01324. No gene is listed for this step.
(3) Isocitrate => 2-Oxoglutarate. Isocitrate + NADP+ <=> Oxalosuccinate + NADPH + H+ (R01899, EC 1.1.1.42). Catalysed by isocitrate dehydrogenase: Desal_1093. Then: Oxalosuccinate <=> 2-Oxoglutarate + CO2 (R00268, EC 1.1.1.42). Catalysed by isocitrate dehydrogenase: Desal_1093. Alternatively: Isocitrate + NADP+ <=> 2-Oxoglutarate + CO2 + NADPH + H+ (R00267, EC 1.1.1.42). Catalysed by isocitrate dehydrogenase: Desal_1093.

[Reaction sequence 11 (genes listed for only part of it)]
(1) L-Aspartate => 4-Phospho-L-aspartate. Reaction R00480 (Desal_1997), as in step 1 of reaction sequence 2.
(2) 4-Phospho-L-aspartate => L-Aspartate 4-semialdehyde. Reaction R02291 (Desal_2301), as in step 2 of reaction sequence 2.
(3) L-Aspartate 4-semialdehyde => (2S,4S)-4-Hydroxy-2,3,4,5-tetrahydrodipicolinate. Reaction R10147 (Desal_1588), as in step 3 of reaction sequence 2.
(4) (2S,4S)-4-Hydroxy-2,3,4,5-tetrahydrodipicolinate => 2,3,4,5-Tetrahydrodipicolinate. Reaction R04198 (Desal_1837), as in step 4 of reaction sequence 2. Alternatively: Reaction R04199 (Desal_1837), as in step 4 of reaction sequence 2.
(5) 2,3,4,5-Tetrahydrodipicolinate => N-Succinyl-2-L-amino-6-oxoheptanedioate. Reaction R04365. No gene is listed for this step.
(6) N-Succinyl-2-L-amino-6-oxoheptanedioate => N-Succinyl-LL-2,6-diaminoheptanedioate. N-Succinyl-LL-2,6-diaminoheptanedioate + 2-Oxoglutarate <=> N-Succinyl-2-L-amino-6-oxoheptanedioate + L-Glutamate (R04475, EC 2.6.1.17). Catalysed by acetylornithine/N-succinyldiaminopimelate aminotransferase: Desal_1559, Desal_1626.
(7) N-Succinyl-LL-2,6-diaminoheptanedioate => LL-2,6-Diaminoheptanedioate. N-Succinyl-LL-2,6-diaminoheptanedioate + H2O <=> Succinate + LL-2,6-Diaminoheptanedioate (R02734, EC 3.5.1.18). Catalysed by succinyl-diaminopimelate desuccinylase: Desal_1598.
(8) LL-2,6-Diaminoheptanedioate => meso-2,6-Diaminoheptanedioate. Reaction R02735 (Desal_3708), as in step 6 of reaction sequence 2.
(9) meso-2,6-Diaminoheptanedioate => L-Lysine. Reaction R00451 (Desal_1960), as in step 7 of reaction sequence 2.

[Reaction sequence 12 (genes listed for only part of it)]
(1) L-Aspartate => 4-Phospho-L-aspartate. Reaction R00480 (Desal_1997), as in step 1 of reaction sequence 2.
(2) 4-Phospho-L-aspartate => L-Aspartate 4-semialdehyde. Reaction R02291 (Desal_2301), as in step 2 of reaction sequence 2.
(3) L-Aspartate 4-semialdehyde => L-Homoserine. L-Homoserine + NAD+ <=> L-Aspartate 4-semialdehyde + NADH + H+ (R01773, EC 1.1.1.3). Catalysed by homoserine dehydrogenase: Desal_2440. Alternatively: L-Homoserine + NADP+ <=> L-Aspartate 4-semialdehyde + NADPH + H+ (R01775, EC 1.1.1.3). Catalysed by homoserine dehydrogenase: Desal_2440.
(4) L-Homoserine => O-Succinyl-L-homoserine. Reaction R01777. No gene is listed for this step.
(5) O-Succinyl-L-homoserine => L-Cystathionine. Reaction R03260. No gene is listed for this step.
(6) From the product of step 3: L-Homoserine => O-Phospho-L-homoserine. Reaction R01771. No gene is listed for this step.
(7) O-Phospho-L-homoserine => L-Cystathionine. Reaction R13363. No gene is listed for this step.
(8) L-Cystathionine => L-Homocysteine. L-Cystathionine + H2O <=> L-Homocysteine + Ammonia + Pyruvate (R01286, EC 4.4.1.13). Catalysed by cysteine-S-conjugate beta-lyase: Desal_0808.
(9) L-Homocysteine => L-Methionine. 5-Methyltetrahydrofolate + L-Homocysteine <=> Tetrahydrofolate + L-Methionine (R00946, EC 2.1.1.13). Catalysed by 5-methyltetrahydrofolate--homocysteine methyltransferase: Desal_3661. Alternatively: 5-Methyltetrahydropteroyltri-L-glutamate + L-Homocysteine <=> Tetrahydropteroyltri-L-glutamate + L-Methionine (R04405, EC 2.1.1.14). Catalysed by 5-methyltetrahydropteroyltriglutamate--homocysteine methyltransferase: Desal_0813.

[Reaction sequence 13 (genes listed for only part of it)]
(1) 5-Phospho-alpha-D-ribose 1-diphosphate => 1-(5-Phospho-D-ribosyl)-ATP. 1-(5-Phospho-D-ribosyl)-ATP + Diphosphate <=> ATP + 5-Phospho-alpha-D-ribose 1-diphosphate (R01071, EC 2.4.2.17). Catalysed by ATP phosphoribosyltransferase: Desal_3795.
(2) 1-(5-Phospho-D-ribosyl)-ATP => Phosphoribosyl-AMP. Reaction R04035. No gene is listed for this step.
(3) Phosphoribosyl-AMP => 5-(5-Phospho-D-ribosylaminoformimino)-1-(5-phosphoribosyl)-imidazole-4-carboxamide. Phosphoribosyl-AMP + H2O <=> 5-(5-Phospho-D-ribosylaminoformimino)-1-(5-phosphoribosyl)-imidazole-4-carboxamide (R04037, EC 3.5.4.19). Catalysed by phosphoribosyl-AMP cyclohydrolase: Desal_3796.
(4) 5-(5-Phospho-D-ribosylaminoformimino)-1-(5-phosphoribosyl)-imidazole-4-carboxamide <=> N-(5'-Phospho-D-1'-ribulosylformimino)-5-amino-1-(5''-phospho-D-ribosyl)-4-imidazolecarboxamide (R04640, EC 5.3.1.16). Catalysed by phosphoribosylformimino-5-aminoimidazole carboxamide ribotide isomerase: Desal_1557.
(5) N-(5'-Phospho-D-1'-ribulosylformimino)-5-amino-1-(5''-phospho-D-ribosyl)-4-imidazolecarboxamide => D-erythro-1-(Imidazol-4-yl)glycerol 3-phosphate. N-(5'-Phospho-D-1'-ribulosylformimino)-5-amino-1-(5''-phospho-D-ribosyl)-4-imidazolecarboxamide + L-Glutamine <=> D-erythro-1-(Imidazol-4-yl)glycerol 3-phosphate + 1-(5'-Phosphoribosyl)-5-amino-4-imidazolecarboxamide + L-Glutamate (R04558, EC 4.3.2.10). Catalysed by imidazole glycerol-phosphate synthase subunit HisF: Desal_1309; imidazole glycerol-phosphate synthase subunit HisH: Desal_1310.
(6) D-erythro-1-(Imidazol-4-yl)glycerol 3-phosphate => 3-(Imidazol-4-yl)-2-oxopropyl phosphate. D-erythro-1-(Imidazol-4-yl)glycerol 3-phosphate <=> 3-(Imidazol-4-yl)-2-oxopropyl phosphate + H2O (R03457, EC 4.2.1.19). Catalysed by imidazoleglycerol-phosphate dehydratase: Desal_1555.
(7) 3-(Imidazol-4-yl)-2-oxopropyl phosphate => L-Histidinol phosphate. L-Histidinol phosphate + 2-Oxoglutarate <=> 3-(Imidazol-4-yl)-2-oxopropyl phosphate + L-Glutamate (R03243, EC 2.6.1.9). Catalysed by histidinol-phosphate aminotransferase: Desal_0178, Desal_2940.
(8) L-Histidinol phosphate => L-Histidinol. Reaction R03013. No gene is listed for this step.
(9) L-Histidinol => L-Histidinal. L-Histidinol + NAD+ <=> L-Histidinal + NADH + H+ (R03012, EC 1.1.1.23). Catalysed by histidinol dehydrogenase: Desal_2020.
(10) L-Histidinal => L-Histidine. L-Histidinal + H2O + NAD+ <=> L-Histidine + NADH + H+ (R01163, EC 1.1.1.23). Catalysed by histidinol dehydrogenase: Desal_2020.

[Reaction sequence 14 (genes listed for only part of it)]
(1) Phosphoenolpyruvate + D-Erythrose 4-phosphate => 2-Dehydro-3-deoxy-D-arabino-heptonate 7-phosphate. Reaction R01826. No gene is listed for this step.
(2) 2-Dehydro-3-deoxy-D-arabino-heptonate 7-phosphate => 3-Dehydroquinate. 2-Dehydro-3-deoxy-D-arabino-heptonate 7-phosphate <=> 3-Dehydroquinate + Orthophosphate (R03083, EC 4.2.3.4). Catalysed by 3-dehydroquinate synthase: Desal_0807.
(3) 3-Dehydroquinate => 3-Dehydroshikimate. 3-Dehydroquinate <=> 3-Dehydroshikimate + H2O (R03084, EC 4.2.1.10). Catalysed by 3-dehydroquinate dehydratase II: Desal_1894.
(4) 3-Dehydroshikimate => Shikimate. Reaction R02413. No gene is listed for this step.
(5) Shikimate => Shikimate 3-phosphate. ATP + Shikimate <=> ADP + Shikimate 3-phosphate (R02412, EC 2.7.1.71). Catalysed by shikimate kinase: Desal_0636, Desal_1055.
(6) Shikimate 3-phosphate => 5-O-(1-Carboxyvinyl)-3-phosphoshikimate. Phosphoenolpyruvate + Shikimate 3-phosphate <=> Orthophosphate + 5-O-(1-Carboxyvinyl)-3-phosphoshikimate (R03460, EC 2.5.1.19). Catalysed by 3-phosphoshikimate 1-carboxyvinyltransferase: Desal_3062.
(7) 5-O-(1-Carboxyvinyl)-3-phosphoshikimate => Chorismate. 5-O-(1-Carboxyvinyl)-3-phosphoshikimate <=> Chorismate + Orthophosphate (R01714, EC 4.2.3.5). Catalysed by chorismate synthase: Desal_1056.

[Reaction sequence 15]
(1) Chorismate <=> Prephenate (R01715, EC 5.4.99.5). Catalysed by chorismate mutase: Desal_0806; chorismate mutase / prephenate dehydratase: Desal_3063.
(2) Prephenate => Phenylpyruvate. Prephenate <=> Phenylpyruvate + H2O + CO2 (R01373, EC 4.2.1.51). Catalysed by chorismate mutase / prephenate dehydratase: Desal_3063.
(3) Phenylpyruvate => L-Phenylalanine. L-Phenylalanine + 2-Oxoglutarate <=> Phenylpyruvate + L-Glutamate (R00694, EC 2.6.1.1, 2.6.1.9). Catalysed by aspartate aminotransferase: Desal_3772; histidinol-phosphate aminotransferase: Desal_0178, Desal_2940; aspartate aminotransferase: Desal_3407.

[Reaction sequence 16]
(1) Chorismate => Prephenate. Reaction R01715 (Desal_0806, Desal_3063), as in step 1 of reaction sequence 15.
(2) Prephenate => 3-(4-Hydroxyphenyl)pyruvate. Prephenate + NAD+ <=> 3-(4-Hydroxyphenyl)pyruvate + CO2 + NADH + H+ (R01728, EC 1.3.1.12). Catalysed by prephenate dehydrogenase: Desal_3061.
(3) 3-(4-Hydroxyphenyl)pyruvate => L-Tyrosine. L-Tyrosine + 2-Oxoglutarate <=> 3-(4-Hydroxyphenyl)pyruvate + L-Glutamate (R00734, EC 2.6.1.1, 2.6.1.9). Catalysed by aspartate aminotransferase: Desal_3772; histidinol-phosphate aminotransferase: Desal_0178, Desal_2940; aspartate aminotransferase: Desal_3407.

[Reaction sequence 17 (genes listed for only part of it)]
(1) Pyruvate => (R)-2-Methylmalate. Reaction R07399. No gene is listed for this step.
(2) (R)-2-Methylmalate => 2-Methylmaleate. (R)-2-Methylmalate <=> 2-Methylmaleate + H2O (R03896, EC 4.2.1.35). Catalysed by 3-isopropylmalate/(R)-2-methylmalate dehydratase large subunit: Desal_1583; 3-isopropylmalate/(R)-2-methylmalate dehydratase small subunit: Desal_1584.
(3) 2-Methylmaleate => D-erythro-3-Methylmalate. 2-Methylmaleate + H2O <=> D-erythro-3-Methylmalate (R03898, EC 4.2.1.35). Catalysed by 3-isopropylmalate/(R)-2-methylmalate dehydratase large subunit: Desal_1583; 3-isopropylmalate/(R)-2-methylmalate dehydratase small subunit: Desal_1584.
(4) D-erythro-3-Methylmalate => 2-Oxobutanoate. 2-Oxobutanoate + CO2 + NADH + H+ <=> D-erythro-3-Methylmalate + NAD+ (R00994, EC 1.1.1.85). Catalysed by 3-isopropylmalate dehydrogenase: Desal_1585.

[Reaction sequence 18 (genes listed for only part of it)]
(1) L-Methionine => S-Adenosyl-L-methionine. Orthophosphate + Diphosphate + S-Adenosyl-L-methionine <=> ATP + L-Methionine + H2O (R00177, EC 2.5.1.6). Catalysed by S-adenosylmethionine synthetase: Desal_1278.
(2) S-Adenosyl-L-methionine => S-Adenosyl-L-homocysteine. Reaction R10404. No gene is listed for this step.
(3) S-Adenosyl-L-homocysteine => S-Ribosyl-L-homocysteine. S-Adenosyl-L-homocysteine + H2O <=> S-Ribosyl-L-homocysteine + Adenine (R00194, EC 3.2.2.9). Catalysed by adenosylhomocysteine nucleosidase: Desal_3751.
(4) S-Ribosyl-L-homocysteine => L-Homocysteine. S-Ribosyl-L-homocysteine <=> (S)-4,5-Dihydroxypentane-2,3-dione + L-Homocysteine (R01291, EC 4.4.1.21). Catalysed by S-ribosylhomocysteine lyase: Desal_3750.
(5) L-Homocysteine => L-Cystathionine. Reaction R10305. No gene is listed for this step.
(6) L-Cystathionine => L-Cysteine. Reaction R01001. No gene is listed for this step.

[Reaction sequence 19 (genes listed for only part of it)]
(1) D-Ribulose 5-phosphate + Formaldehyde <=> D-arabino-Hex-3-ulose 6-phosphate. Reaction R05338. No gene is listed for this step.
(2) D-arabino-Hex-3-ulose 6-phosphate <=> D-Fructose 6-phosphate. Reaction R05339. No gene is listed for this step.
(3) D-Fructose 6-phosphate <=> D-Fructose 1,6-bisphosphate. ATP + D-Fructose 6-phosphate <=> ADP + D-Fructose 1,6-bisphosphate (R00756, EC 2.7.1.11). Catalysed by 6-phosphofructokinase 1: Desal_0013.
(4) D-Fructose 1,6-bisphosphate <=> D-Glyceraldehyde 3-phosphate. D-Fructose 1,6-bisphosphate <=> Glycerone phosphate + D-Glyceraldehyde 3-phosphate (R01068, EC 4.1.2.13). Catalysed by fructose-bisphosphate aldolase, class II: Desal_1911; fructose-bisphosphate aldolase, class I: Desal_3250; fructose-bisphosphate aldolase / 2-amino-3,7-dideoxy-D-threo-hept-6-ulosonate synthase: Desal_3065.

[Further reactions]
- L-Arginine => L-Ornithine + Urea. L-Arginine + H2O <=> L-Ornithine + Urea (R00551, EC 3.5.3.1). Catalysed by arginase: Desal_0633.
- O-Phospho-L-homoserine => L-Threonine. O-Phospho-L-homoserine + H2O <=> L-Threonine + Orthophosphate (R01466, EC 4.2.3.1). Catalysed by threonine synthase: Desal_2029.
- O-Phospho-L-serine => L-Serine. O-Phospho-L-serine + H2O <=> L-Serine + Orthophosphate (R00582, EC 3.1.3.3). Catalysed by phosphoserine phosphatase: Desal_0115.
- L-Arogenate => L-Phenylalanine. L-Arogenate <=> L-Phenylalanine + H2O + CO2 (R00691, EC 4.2.1.51). Catalysed by chorismate mutase / prephenate dehydratase: Desal_3063.
- D-Ribose 5-phosphate => 5-Phospho-alpha-D-ribose 1-diphosphate. ATP + D-Ribose 5-phosphate <=> AMP + 5-Phospho-alpha-D-ribose 1-diphosphate (R01049, EC 2.7.6.1). Catalysed by ribose-phosphate pyrophosphokinase: Desal_2925.
- Pyruvate => Oxaloacetate. ATP + Pyruvate + HCO3- <=> ADP + Orthophosphate + Oxaloacetate (R00344, EC 6.4.1.1). Catalysed by pyruvate carboxylase subunit B: Desal_0778.
- 3-Methyl-2-oxobutanoic acid => alpha-Isopropylmalate. alpha-Isopropylmalate + CoA <=> Acetyl-CoA + 3-Methyl-2-oxobutanoic acid + H2O (R01213, EC 2.3.3.13). Catalysed by 2-isopropylmalate synthase: Desal_1582, Desal_1998.
- alpha-Isopropylmalate => (2R,3S)-3-Isopropylmalate. (2R,3S)-3-Isopropylmalate <=> alpha-Isopropylmalate (R10170, EC 4.2.1.33). Catalysed by 3-isopropylmalate/(R)-2-methylmalate dehydratase large subunit: Desal_1583; 3-isopropylmalate/(R)-2-methylmalate dehydratase small subunit: Desal_1584.
- (2R,3S)-3-Isopropylmalate => 4-Methyl-2-oxopentanoate. (2R,3S)-3-Isopropylmalate + NAD+ <=> 4-Methyl-2-oxopentanoate + CO2 + NADH + H+ (R10052, EC 1.1.1.85). Catalysed by 3-isopropylmalate dehydrogenase: Desal_1585.
- L-Aspartate <=> Oxaloacetate. L-Aspartate + 2-Oxoglutarate <=> Oxaloacetate + L-Glutamate (R00355, EC 2.6.1.1). Catalysed by aspartate aminotransferase: Desal_3772; aspartate aminotransferase: Desal_3407.
- L-Aspartate => L-Asparagine. ATP + L-Aspartate + L-Glutamine + H2O <=> AMP + Diphosphate + L-Asparagine + L-Glutamate (R00578, EC 6.3.5.4). Catalysed by asparagine synthase (glutamine-hydrolysing): Desal_1082, Desal_3603.
- L-Glutamate => L-Glutamine. ATP + L-Glutamate + Ammonia <=> ADP + Orthophosphate + L-Glutamine (R00253, EC 6.3.1.2). Catalysed by glutamine synthetase: Desal_2290, Desal_3792.
- L-Glutamine => L-Glutamate. 2 L-Glutamate + NADP+ <=> L-Glutamine + 2-Oxoglutarate + NADPH + H+ (R00114, EC 1.4.1.13). Catalysed by glutamate synthase (NADPH) large chain: Desal_3279; glutamate synthase (NADPH) small chain: Desal_0908, Desal_3493.
- L-Threonine <=> Glycine. L-Threonine <=> Glycine + Acetaldehyde (R00751, EC 4.1.2.48). Catalysed by threonine aldolase: Desal_1078.
- Glycine <=> L-Serine. 5,10-Methylenetetrahydrofolate + Glycine + H2O <=> Tetrahydrofolate + L-Serine (R00945, EC 2.1.2.1). Catalysed by glycine hydroxymethyltransferase: Desal_0657, Desal_1305.
- L-Serine => Pyruvate. L-Serine <=> Pyruvate + Ammonia (R00220, EC 4.3.1.17). Catalysed by L-serine dehydratase: Desal_0783, Desal_2312.
- (S)-1-Pyrroline-5-carboxylate => L-Proline. L-Proline + NAD+ <=> (S)-1-Pyrroline-5-carboxylate + NADH + H+ (R01248, EC 1.5.1.2). Catalysed by pyrroline-5-carboxylate reductase: Desal_1615.
- O-Phospho-L-serine => L-Cysteine. O-Phospho-L-serine + Hydrogen sulfide <=> L-Cysteine + Orthophosphate (R07274, EC 2.5.1.47). Catalysed by cysteine synthase: Desal_0136.
- L-Histidinol => L-Histidine. L-Histidinol + 2 NAD+ + H2O <=> L-Histidine + 2 NADH + 2 H+ (R01158, EC 1.1.1.23). Catalysed by histidinol dehydrogenase: Desal_2020.
- L-Leucine <=> 4-Methyl-2-oxopentanoate. L-Leucine + 2-Oxoglutarate <=> 4-Methyl-2-oxopentanoate + L-Glutamate (R01090, EC 2.6.1.42). Catalysed by branched-chain amino acid aminotransferase: Desal_2302, Desal_2437.

The pathway described above: Biosynthesis of amino acids - Maridesulfovibrio salexigens
KEGG pathway dsa01230
Class: Pathway map

[Modules complete in this genome]
- Lysine biosynthesis, DAP aminotransferase pathway, aspartate => lysine (M00527)
- Valine/isoleucine biosynthesis, pyruvate => valine / 2-oxobutanoate => isoleucine (M00019)
- Cysteine biosynthesis, serine => cysteine (M00021)
- Tryptophan biosynthesis, chorismate => tryptophan (M00023)
- Ornithine biosynthesis, glutamate => ornithine (M00028)
- Citrate cycle, first carbon oxidation, oxaloacetate => 2-oxoglutarate (M00010)
- Glycolysis, core module involving three-carbon compounds (M00002)
- PRPP biosynthesis, ribose-5P => PRPP (M00005)
- Pentose phosphate pathway, non-oxidative phase, fructose-6P => ribose-5P (M00007)
- Proline biosynthesis, glutamate => proline (M00015)
- Leucine biosynthesis, 2-oxoisovalerate => 2-oxoisocaproate (M00432)
- Arginine biosynthesis, ornithine => arginine (M00844)
